Cardiolipin Biosynthesis CL(16:0/18:0/a-21:0/a-21:0) (SMP0206089)

Organism: Homo sapiens
Category: Metabolite Pathway / Metabolic

Description
Cardiolipin (CL) is an important component of the inner mitochondrial membrane where it constitutes about 20% of the total lipid composition. It is essential for the optimal function of numerous enzymes that are involved in mitochondrial energy metabolism (Wikipedia). Cardiolipin biosynthesis occurs mainly in the mitochondria, but there also exists an alternative synthesis route for CDP-diacylglycerol that takes place in the endoplasmic reticulum. This second route may supplement this pathway. All membrane-localized enzymes are coloured dark green in the image. First, dihydroxyacetone phosphate (or glycerone phosphate) from glycolysis is used by the cytosolic enzyme glycerol-3-phosphate dehydrogenase [NAD(+)] to synthesize sn-glycerol 3-phosphate. Second, the mitochondrial outer membrane enzyme glycerol-3-phosphate acyltransferase esterifies an acyl-group to the sn-1 position of sn-glycerol 3-phosphate to form 1-acyl-sn-glycerol 3-phosphate (lysophosphatidic acid or LPA). Third, the enzyme 1-acyl-sn-glycerol-3-phosphate acyltransferase converts LPA into phosphatidic acid (PA or 1,2-diacyl-sn-glycerol 3-phosphate) by esterifying an acyl-group to the sn-2 position of the glycerol backbone. PA is then transferred to the inner mitochondrial membrane to continue cardiolipin synthesis. Fourth, magnesium-dependent phosphatidate cytidylyltransferase catalyzes the conversion of PA into CDP-diacylglycerol. Fifth, CDP-diacylglycerol--glycerol-3-phosphate 3-phosphatidyltransferase synthesizes phosphatidylglycerophosphate (PGP). Sixth, phosphatidylglycerophosphatase and protein-tyrosine phosphatase dephosphorylates PGP to form phosphatidylglycerol (PG). Last, cardiolipin synthase catalyzes the synthesis of cardiolipin by transferring a phosphatidyl group from a second CDP-diacylglycerol to PG. It requires a divalent metal cation cofactor.

Reactions among these elements
1. Dihydroxyacetone phosphate + NADH => Glycerol 3-phosphate + NAD; enzyme: Glycerol-3-phosphate dehydrogenase [NAD(+)], cytoplasmic (GPD1)
2. LysoPA(16:0/0:0) + Stearoyl-CoA => PA(16:0/18:0) + Coenzyme A; enzyme: 1-Acyl-sn-glycerol-3-phosphate acyltransferase epsilon (AGPAT5)
3. Cytidine triphosphate + PA(16:0/18:0) => Pyrophosphate + CDP-DG(16:0/18:0); enzyme: Phosphatidate cytidylyltransferase 2 (CDS2)
4. CDP-DG(16:0/18:0) + Glycerol 3-phosphate => PGP(16:0/18:0) + Cytidine monophosphate; enzyme: CDP-diacylglycerol--glycerol-3-phosphate 3-phosphatidyltransferase, mitochondrial (PGS1)

Proteins
Glycerol-3-phosphate dehydrogenase [NAD(+)], cytoplasmic (GPD1, P21695); 1-Acyl-sn-glycerol-3-phosphate acyltransferase epsilon (AGPAT5, Q9NUQ2); Phosphatidate cytidylyltransferase 2 (CDS2, O95674); CDP-diacylglycerol--glycerol-3-phosphate 3-phosphatidyltransferase, mitochondrial (PGS1, Q32NB8); Phosphatidylglycerophosphatase and protein-tyrosine phosphatase 1 (PTPMT1, Q8WUK0); Cardiolipin synthase (CRLS1, Q9UJA2); Glycerol-3-phosphate acyltransferase

Genes in the diagram
GPAM

Metabolites
CDP-DG(16:0/18:0); CDP-DG(a-21:0/a-21:0); Coenzyme A; Cytidine monophosphate; Cytidine triphosphate; Dihydroxyacetone phosphate; Glycerol 3-phosphate; Hydrogen Ion; LysoPA(16:0/0:0); NAD; NADH; PA(16:0/18:0); PG(16:0/16:0); PGP(16:0/18:0); Phosphate; Pyrophosphate; Stearoyl-CoA; Water

References
PMID 16678169, PMID 21173190, PMID 22409430, PMID 18238778, PMID 16460752, PMID 24549054, PMID 7772607, PMID 14702039, PMID 17974005